De Novo Triacylglycerol Biosynthesis TG(8:0/i-19:0/12:0) (PW147694)

Organism: Mus musculus
Category: Metabolic
Propagated by homology from PW038624

Description
A triglyceride (TG, triacylglycerol, TAG, or triacylglyceride) is an ester derived from glycerol and three fatty acids. Triglycerides are the main constituents of body fat in humans and other animals, as well as vegetable fat. They are also present in the blood to enable the bidirectional transference of adipose fat and blood glucose from the liver, and are a major component of human skin oils. (Wikipedia) De novo biosynthesis of triglycerides is also known as the phosphatidic acid pathway, and it is mainly associated with the liver and adipose tissue. All membrane-localized enzymes are coloured dark green in the image. First, dihydroxyacetone phosphate (or glycerone phosphate) from glycolysis is used by the cytosolic enzyme glycerol-3-phosphate dehydrogenase [NAD(+)] to synthesize sn-glycerol 3-phosphate. Second, the mitochondrial outer membrane enzyme glycerol-3-phosphate acyltransferase esterifies an acyl-group to the sn-1 position of sn-glycerol 3-phosphate to form 1-acyl-sn-glycerol 3-phosphate (lysophosphatidic acid or LPA). The next three steps are localized to the endoplasmic reticulum membrane. The enzyme 1-acyl-sn-glycerol-3-phosphate acyltransferase converts LPA into phosphatidic acid (1,2-diacyl-sn-glycerol 3-phosphate) by esterifying an acyl-group to the sn-2 position of the glycerol backbone. Next, magnesium-dependent phosphatidate phosphatase catalyzes the conversion of phosphatidic acid into diacylglycerol. Last, the enzyme diacylglycerol O-acyltransferase synthesizes triacylglycerol from diacylglycerol and a fatty acyl-CoA.

Proteins
Glycerol-3-phosphate dehydrogenase [NAD(+)], cytoplasmic (Gpd1, P13707)

Metabolites
Coenzyme A; DG(8:0/i-19:0/0:0); Dihydroxyacetone phosphate; Glycerol 3-phosphate; Hydrogen Ion; Isononadecanoyl-CoA; Lauroyl-CoA; LysoPA(8:0/0:0); NAD; NADH; Octanoyl-CoA; PA(8:0/i-19:0); Phosphate; TG(8:0/i-19:0/12:0); Water

Reactions among these elements
1. Dihydroxyacetone phosphate + NADH => Glycerol 3-phosphate + NAD; catalysed by Glycerol-3-phosphate dehydrogenase [NAD(+)], cytoplasmic (Gpd1)
2. Octanoyl-CoA + Glycerol 3-phosphate => Coenzyme A + LysoPA(8:0/0:0); catalysed by Glycerol-3-phosphate acyltransferase (Gpam)
3. LysoPA(8:0/0:0) + Isononadecanoyl-CoA => Coenzyme A + PA(8:0/i-19:0); catalysed by 1-Acyl-sn-glycerol-3-phosphate acyltransferase (Agpat2)
4. PA(8:0/i-19:0) + Water => DG(8:0/i-19:0/0:0) + Phosphate; catalysed by Phosphatidate phosphatase (Lpin1)
5. DG(8:0/i-19:0/0:0) + Lauroyl-CoA => TG(8:0/i-19:0/12:0) + Coenzyme A; catalysed by Diacylglycerol O-acyltransferase